Cardiolipin Biosynthesis CL(22:6(4Z,7Z,10Z,13Z,16Z,19Z)/18:4(6Z,9Z,12Z,15Z)/16:1(9Z)/22:5(4Z,7Z,10Z,13Z,16Z)) (SMP0245061)

Organism: Homo sapiens
Category: Metabolite Pathway / Metabolic

Summary
Cardiolipin (CL) is an important component of the inner mitochondrial membrane where it constitutes about 20% of the total lipid composition. It is essential for the optimal function of numerous enzymes that are involved in mitochondrial energy metabolism (Wikipedia). Cardiolipin biosynthesis occurs mainly in the mitochondria, but there also exists an alternative synthesis route for CDP-diacylglycerol that takes place in the endoplasmic reticulum. This second route may supplement this pathway. All membrane-localized enzymes are coloured dark green in the image. First, dihydroxyacetone phosphate (or glycerone phosphate) from glycolysis is used by the cytosolic enzyme glycerol-3-phosphate dehydrogenase [NAD(+)] to synthesize sn-glycerol 3-phosphate. Second, the mitochondrial outer membrane enzyme glycerol-3-phosphate acyltransferase esterifies an acyl-group to the sn-1 position of sn-glycerol 3-phosphate to form 1-acyl-sn-glycerol 3-phosphate (lysophosphatidic acid or LPA). Third, the enzyme 1-acyl-sn-glycerol-3-phosphate acyltransferase converts LPA into phosphatidic acid (PA or 1,2-diacyl-sn-glycerol 3-phosphate) by esterifying an acyl-group to the sn-2 position of the glycerol backbone. PA is then transferred to the inner mitochondrial membrane to continue cardiolipin synthesis. Fourth, magnesium-dependent phosphatidate cytidylyltransferase catalyzes the conversion of PA into CDP-diacylglycerol. Fifth, CDP-diacylglycerol--glycerol-3-phosphate 3-phosphatidyltransferase synthesizes phosphatidylglycerophosphate (PGP). Sixth, phosphatidylglycerophosphatase and protein-tyrosine phosphatase dephosphorylates PGP to form phosphatidylglycerol (PG). Last, cardiolipin synthase catalyzes the synthesis of cardiolipin by transferring a phosphatidyl group from a second CDP-diacylglycerol to PG. It requires a divalent metal cation cofactor.

Proteins
Glycerol-3-phosphate dehydrogenase [NAD(+)], cytoplasmic (GPD1, P21695); 1-Acyl-sn-glycerol-3-phosphate acyltransferase epsilon (AGPAT5, Q9NUQ2); Phosphatidate cytidylyltransferase 2 (CDS2, O95674); CDP-diacylglycerol--glycerol-3-phosphate 3-phosphatidyltransferase, mitochondrial (PGS1, Q32NB8); Phosphatidylglycerophosphatase and protein-tyrosine phosphatase 1 (PTPMT1, Q8WUK0); Cardiolipin synthase (CRLS1, Q9UJA2); Glycerol-3-phosphate acyltransferase

Genes in the diagram
GPAM

Metabolites
CDP-DG(16:1(9Z)/22:5(4Z,7Z,10Z,13Z,16Z)); Coenzyme A; Cytidine monophosphate; Cytidine triphosphate; Dihydroxyacetone phosphate; Docosahexaenoyl-CoA; Glycerol 3-phosphate; Hydrogen Ion; LysoPA(22:6(4Z,7Z,10Z,13Z,16Z,19Z)/0:0); NAD; NADH; PA(22:6(4Z,7Z,10Z,13Z,16Z,19Z)/18:4(6Z,9Z,12Z,15Z)); PG(16:0/16:0); Phosphate; Pyrophosphate; Stearidonoyl-CoA; Water

Reactions among these elements
1. Dihydroxyacetone phosphate + NADH => Glycerol 3-phosphate + NAD; catalyst: Glycerol-3-phosphate dehydrogenase [NAD(+)], cytoplasmic (GPD1)
2. Docosahexaenoyl-CoA + Glycerol 3-phosphate => Coenzyme A + LysoPA(22:6(4Z,7Z,10Z,13Z,16Z,19Z)/0:0); catalyst: Glycerol-3-phosphate acyltransferase (GPAM)

References
PMID 16678169, PMID 21173190, PMID 22409430, PMID 18238778, PMID 24549054, PMID 7772607, PMID 14702039, PMID 17974005